# Cardiolipin Biosynthesis CL(10:0/i-15:0/i-15:0/22:0) (PW183240)

Organism: Homo sapiens
Category: Metabolic

## Summary
Cardiolipin (CL) is an important component of the inner mitochondrial membrane where it constitutes about 20% of the total lipid composition. It is essential for the optimal function of numerous enzymes that are involved in mitochondrial energy metabolism (Wikipedia). Cardiolipin biosynthesis occurs mainly in the mitochondria, but there also exists an alternative synthesis route for CDP-diacylglycerol that takes place in the endoplasmic reticulum. This second route may supplement this pathway. All membrane-localized enzymes are coloured dark green in the image. First, dihydroxyacetone phosphate (or glycerone phosphate) from glycolysis is used by the cytosolic enzyme glycerol-3-phosphate dehydrogenase [NAD(+)] to synthesize sn-glycerol 3-phosphate. Second, the mitochondrial outer membrane enzyme glycerol-3-phosphate acyltransferase esterifies an acyl-group to the sn-1 position of sn-glycerol 3-phosphate to form 1-acyl-sn-glycerol 3-phosphate (lysophosphatidic acid or LPA). Third, the enzyme 1-acyl-sn-glycerol-3-phosphate acyltransferase converts LPA into phosphatidic acid (PA or 1,2-diacyl-sn-glycerol 3-phosphate) by esterifying an acyl-group to the sn-2 position of the glycerol backbone. PA is then transferred to the inner mitochondrial membrane to continue cardiolipin synthesis. Fourth, magnesium-dependent phosphatidate cytidylyltransferase catalyzes the conversion of PA into CDP-diacylglycerol. Fifth, CDP-diacylglycerol--glycerol-3-phosphate 3-phosphatidyltransferase synthesizes phosphatidylglycerophosphate (PGP). Sixth, phosphatidylglycerophosphatase and protein-tyrosine phosphatase dephosphorylates PGP to form phosphatidylglycerol (PG). Last, cardiolipin synthase catalyzes the synthesis of cardiolipin by transferring a phosphatidyl group from a second CDP-diacylglycerol to PG. It requires a divalent metal cation cofactor.

## Reactions among these elements
1. Dihydroxyacetone phosphate + NADH => Glycerol 3-phosphate + NAD; enzyme: Glycerol-3-phosphate dehydrogenase [NAD(+)], cytoplasmic (GPD1)
2. Decanoyl-CoA + Glycerol 3-phosphate => Coenzyme A + LysoPA(10:0/0:0); enzyme: Glycerol-3-phosphate acyltransferase (GPAM), glycerol-3-phosphate acyltransferase
3. LysoPA(10:0/0:0) + Isopentadecanoyl-CoA => Coenzyme A + PA(10:0/i-15:0); enzyme: 1-Acyl-sn-glycerol-3-phosphate acyltransferase epsilon

## Proteins
Glycerol-3-phosphate dehydrogenase [NAD(+)], cytoplasmic (GPD1, P21695); 1-Acyl-sn-glycerol-3-phosphate acyltransferase epsilon (AGPAT5, Q9NUQ2); Phosphatidate cytidylyltransferase 2 (CDS2, O95674); CDP-diacylglycerol--glycerol-3-phosphate 3-phosphatidyltransferase, mitochondrial (PGS1, Q32NB8); Phosphatidylglycerophosphatase and protein-tyrosine phosphatase 1 (PTPMT1, Q8WUK0); Cardiolipin synthase (CRLS1, Q9UJA2); Glycerol-3-phosphate acyltransferase

## Genes in the diagram
GPAM

## Metabolites
Coenzyme A; Cytidine monophosphate; Cytidine triphosphate; Decanoyl-CoA; Dihydroxyacetone phosphate; Glycerol 3-phosphate; Hydrogen Ion; Isopentadecanoyl-CoA; LysoPA(10:0/0:0); NAD; NADH; PA(10:0/i-15:0); PG(16:0/16:0); Phosphate; Pyrophosphate; Water

## References
PMID 16678169, PMID 21173190, PMID 22409430, PMID 18238778, PMID 16460752